Transport, Nuclear in an organism or community that the file does not name
Subsystem of kbase_model (pg42876/Project_DraftModels), a genome-scale metabolic model of an organism or community that the file does not name. It holds 3 reactions.
The model file names no subsystems; reactions are grouped by the subsystem or pathway that their identifiers have in BiGG, VMH, KEGG or MetaCyc, so a group may be only a fragment of its pathway.

reaction | equation | compartment | EC | gene rule | PMID
rxn05217_c0: Aspartate-H+ symport | L-Aspartate [extracellular space] + H+ [extracellular space] <=> H+ [cytosol] + L-Aspartate [cytosol] | several | - | - | -
rxn09678_c0: L-glutamine reversible transport via proton symport | L-Glutamine [extracellular space] + H+ [extracellular space] <=> H+ [cytosol] + L-Glutamine [cytosol] | several | - | - | -
rxn10832_c0: CoA transporter | CoA [extracellular space] => CoA [cytosol] | several | - | - | -